Pathway: Biosynthesis of secondary metabolites - Streptomyces globisporus (part 1 of 3)
KEGG pathway sgb01110
Organism: Streptomyces globisporus (Prokaryotes > Bacteria > Actinomycetota > Streptomyces)
The steps and any description are KEGG's general ones. This genome's genes are matched to them by orthology.
Class: Pathway map

## Heme biosynthesis, plants and bacteria, glutamate => heme (module M00121, complete in this genome)
(1) L-Glutamate <=> L-Glutamyl-tRNA(Glu). tRNA(Glu) + L-Glutamate + ATP <=> L-Glutamyl-tRNA(Glu) + Diphosphate + AMP (R05578, EC 6.1.1.17). Catalysed by glutamyl-tRNA synthetase: WQO_25820.
(2) L-Glutamyl-tRNA(Glu) <=> (S)-4-Amino-5-oxopentanoate. L-Glutamyl-tRNA(Glu) + NADPH + H+ <=> (S)-4-Amino-5-oxopentanoate + tRNA(Glu) + NADP+ (R04109, EC 1.2.1.70). Catalysed by glutamyl-tRNA reductase: WQO_14805.
(3) (S)-4-Amino-5-oxopentanoate <=> 5-Aminolevulinate. 5-Aminolevulinate <=> (S)-4-Amino-5-oxopentanoate (R02272, EC 5.4.3.8). Catalysed by glutamate-1-semialdehyde 2,1-aminomutase: WQO_14600.
(4) 5-Aminolevulinate <=> Porphobilinogen. 2 5-Aminolevulinate <=> Porphobilinogen + 2 H2O (R00036, EC 4.2.1.24). Catalysed by porphobilinogen synthase: WQO_14790.
(5) Porphobilinogen <=> Hydroxymethylbilane. 4 Porphobilinogen + H2O <=> Hydroxymethylbilane + 4 Ammonia (R00084, EC 2.5.1.61). Catalysed by hydroxymethylbilane synthase: WQO_14800, WQO_16665.
(6) Hydroxymethylbilane <=> Uroporphyrinogen III. Hydroxymethylbilane <=> Uroporphyrinogen III + H2O (R03165, EC 4.2.1.75). Catalysed by uroporphyrinogen-III synthase: WQO_12665; uroporphyrinogen III methyltransferase / synthase: WQO_14795.
(7) Uroporphyrinogen III <=> Coproporphyrinogen III. Uroporphyrinogen III <=> Coproporphyrinogen III + 4 CO2 (R03197, EC 4.1.1.37). Catalysed by uroporphyrinogen decarboxylase: WQO_27875.
(8) Coproporphyrinogen III <=> Protoporphyrinogen IX. Coproporphyrinogen III + 2 S-Adenosyl-L-methionine <=> Protoporphyrinogen IX + 2 CO2 + 2 L-Methionine + 2 5'-Deoxyadenosine (R06895, EC 1.3.98.3). Catalysed by oxygen-independent coproporphyrinogen III oxidase: WQO_30825.
(9) Protoporphyrinogen IX <=> Protoporphyrin. Protoporphyrinogen IX + 3 Oxygen <=> Protoporphyrin + 3 Hydrogen peroxide (R03222, EC 1.3.3.4). Catalysed by protoporphyrinogen/coproporphyrinogen III oxidase: WQO_27890. Alternatively: Protoporphyrinogen IX + 3 Quinone <=> Protoporphyrin + 3 Hydroquinone (R09489, EC 1.3.5.3). Catalysed by menaquinone-dependent protoporphyrinogen oxidase: WQO_00105, WQO_03540.
(10) Protoporphyrin <=> Heme. Protoporphyrin + Fe2+ <=> Heme + 2 H+ (R00310, EC 4.98.1.1). Catalysed by protoporphyrin/coproporphyrin ferrochelatase: WQO_27150.

## Valine/isoleucine biosynthesis, pyruvate => valine / 2-oxobutanoate => isoleucine (module M00019, complete in this genome)
(1) Pyruvate <=> (S)-2-Acetolactate. (S)-2-Acetolactate + CO2 <=> 2 Pyruvate (R00226, EC 2.2.1.6). Catalysed by acetolactate synthase I/II/III large subunit: WQO_11565, WQO_25480, WQO_33435; acetolactate synthase I/III small subunit: WQO_25485.
(2) (S)-2-Acetolactate <=> 3-Hydroxy-3-methyl-2-oxobutanoic acid (R05071, EC 1.1.1.86). Catalysed by ketol-acid reductoisomerase: WQO_25490.
(3) 3-Hydroxy-3-methyl-2-oxobutanoic acid <=> (R)-2,3-Dihydroxy-3-methylbutanoate. (R)-2,3-Dihydroxy-3-methylbutanoate + NADP+ <=> 3-Hydroxy-3-methyl-2-oxobutanoic acid + NADPH + H+ (R04440, EC 1.1.1.86). Catalysed by ketol-acid reductoisomerase: WQO_25490.
* Alternative to steps 2-3: (S)-2-Acetolactate => (R)-2,3-Dihydroxy-3-methylbutanoate. (R)-2,3-Dihydroxy-3-methylbutanoate + NADP+ <=> (S)-2-Acetolactate + NADPH + H+ (R04439, EC 1.1.1.86). Catalysed by ketol-acid reductoisomerase: WQO_25490.
(4) (R)-2,3-Dihydroxy-3-methylbutanoate <=> 3-Methyl-2-oxobutanoic acid. (R)-2,3-Dihydroxy-3-methylbutanoate <=> 3-Methyl-2-oxobutanoic acid + H2O (R04441, EC 4.2.1.9). Catalysed by dihydroxy-acid dehydratase: WQO_14915.
(5) 3-Methyl-2-oxobutanoic acid <=> L-Valine. L-Valine + 2-Oxoglutarate <=> 3-Methyl-2-oxobutanoic acid + L-Glutamate (R01214, EC 2.6.1.42). Catalysed by branched-chain amino acid aminotransferase: WQO_05450, WQO_25550.
(6) New starting compound: 2-Oxobutanoate <=> (S)-2-Aceto-2-hydroxybutanoate. Pyruvate + 2-Oxobutanoate <=> (S)-2-Aceto-2-hydroxybutanoate + CO2 (R08648, EC 2.2.1.6). Catalysed by acetolactate synthase I/II/III large subunit: WQO_11565, WQO_25480, WQO_33435; acetolactate synthase I/III small subunit: WQO_25485.
(7) (S)-2-Aceto-2-hydroxybutanoate <=> (R)-3-Hydroxy-3-methyl-2-oxopentanoate (R05069, EC 1.1.1.86). Catalysed by ketol-acid reductoisomerase: WQO_25490.
(8) (R)-3-Hydroxy-3-methyl-2-oxopentanoate <=> (R)-2,3-Dihydroxy-3-methylpentanoate. (R)-2,3-Dihydroxy-3-methylpentanoate + NADP+ <=> (R)-3-Hydroxy-3-methyl-2-oxopentanoate + NADPH + H+ (R05068, EC 1.1.1.86). Catalysed by ketol-acid reductoisomerase: WQO_25490.
(9) (R)-2,3-Dihydroxy-3-methylpentanoate <=> (S)-3-Methyl-2-oxopentanoic acid. (R)-2,3-Dihydroxy-3-methylpentanoate <=> (S)-3-Methyl-2-oxopentanoic acid + H2O (R05070, EC 4.2.1.9). Catalysed by dihydroxy-acid dehydratase: WQO_14915.
(10) (S)-3-Methyl-2-oxopentanoic acid <=> L-Isoleucine. L-Isoleucine + 2-Oxoglutarate <=> (S)-3-Methyl-2-oxopentanoic acid + L-Glutamate (R02199, EC 2.6.1.42). Catalysed by branched-chain amino acid aminotransferase: WQO_05450, WQO_25550.

## Histidine biosynthesis, PRPP => histidine (module M00026, complete in this genome)
(1) 5-Phospho-alpha-D-ribose 1-diphosphate <=> 1-(5-Phospho-D-ribosyl)-ATP. 1-(5-Phospho-D-ribosyl)-ATP + Diphosphate <=> ATP + 5-Phospho-alpha-D-ribose 1-diphosphate (R01071, EC 2.4.2.17). Catalysed by ATP phosphoribosyltransferase: WQO_04975.
(2) 1-(5-Phospho-D-ribosyl)-ATP <=> Phosphoribosyl-AMP. 1-(5-Phospho-D-ribosyl)-ATP + H2O <=> Phosphoribosyl-AMP + Diphosphate (R04035, EC 3.6.1.31). Catalysed by phosphoribosyl-ATP pyrophosphohydrolase: hisE (WQO_04980).
(3) Phosphoribosyl-AMP <=> 5-(5-Phospho-D-ribosylaminoformimino)-1-(5-phosphoribosyl)-imidazole-4-carboxamide. Phosphoribosyl-AMP + H2O <=> 5-(5-Phospho-D-ribosylaminoformimino)-1-(5-phosphoribosyl)-imidazole-4-carboxamide (R04037, EC 3.5.4.19). Catalysed by phosphoribosyl-AMP cyclohydrolase: WQO_08005.
(4) 5-(5-Phospho-D-ribosylaminoformimino)-1-(5-phosphoribosyl)-imidazole-4-carboxamide <=> N-(5'-Phospho-D-1'-ribulosylformimino)-5-amino-1-(5''-phospho-D-ribosyl)-4-imidazolecarboxamide (R04640, EC 5.3.1.16). Catalysed by phosphoribosyl isomerase A: WQO_08040.
(5) N-(5'-Phospho-D-1'-ribulosylformimino)-5-amino-1-(5''-phospho-D-ribosyl)-4-imidazolecarboxamide <=> D-erythro-1-(Imidazol-4-yl)glycerol 3-phosphate. N-(5'-Phospho-D-1'-ribulosylformimino)-5-amino-1-(5''-phospho-D-ribosyl)-4-imidazolecarboxamide + L-Glutamine <=> D-erythro-1-(Imidazol-4-yl)glycerol 3-phosphate + 1-(5'-Phosphoribosyl)-5-amino-4-imidazolecarboxamide + L-Glutamate (R04558, EC 4.3.2.10). Catalysed by imidazole glycerol-phosphate synthase subunit HisF: WQO_08030; imidazole glycerol-phosphate synthase subunit HisH: WQO_08045.
(6) D-erythro-1-(Imidazol-4-yl)glycerol 3-phosphate <=> 3-(Imidazol-4-yl)-2-oxopropyl phosphate. D-erythro-1-(Imidazol-4-yl)glycerol 3-phosphate <=> 3-(Imidazol-4-yl)-2-oxopropyl phosphate + H2O (R03457, EC 4.2.1.19). Catalysed by imidazoleglycerol-phosphate dehydratase: WQO_08055.
(7) 3-(Imidazol-4-yl)-2-oxopropyl phosphate <=> L-Histidinol phosphate. L-Histidinol phosphate + 2-Oxoglutarate <=> 3-(Imidazol-4-yl)-2-oxopropyl phosphate + L-Glutamate (R03243, EC 2.6.1.9). Catalysed by histidinol-phosphate aminotransferase: WQO_07120, WQO_08060, WQO_17485.
(8) L-Histidinol phosphate <=> L-Histidinol. L-Histidinol phosphate + H2O <=> L-Histidinol + Orthophosphate (R03013, EC 3.1.3.15). Catalysed by histidinol-phosphatase: WQO_23940.
(9) L-Histidinol <=> L-Histidinal. L-Histidinol + NAD+ <=> L-Histidinal + NADH + H+ (R03012, EC 1.1.1.23). Catalysed by histidinol dehydrogenase: WQO_08065.
(10) L-Histidinal <=> L-Histidine. L-Histidinal + H2O + NAD+ <=> L-Histidine + NADH + H+ (R01163, EC 1.1.1.23). Catalysed by histidinol dehydrogenase: WQO_08065.

## Riboflavin biosynthesis, plants and bacteria, GTP => riboflavin/FMN/FAD (module M00125, complete in this genome)
(1) GTP <=> 2,5-Diamino-6-(5-phospho-D-ribosylamino)pyrimidin-4(3H)-one. GTP + 4 H2O <=> Formate + 2,5-Diamino-6-(5-phospho-D-ribosylamino)pyrimidin-4(3H)-one + 2 Orthophosphate (R00425, EC 3.5.4.25). Catalysed by 3,4-dihydroxy 2-butanone 4-phosphate synthase / GTP cyclohydrolase II: WQO_04990.
(2) 2,5-Diamino-6-(5-phospho-D-ribosylamino)pyrimidin-4(3H)-one <=> 5-Amino-6-(5'-phosphoribosylamino)uracil. 2,5-Diamino-6-(5-phospho-D-ribosylamino)pyrimidin-4(3H)-one + H2O <=> 5-Amino-6-(5'-phosphoribosylamino)uracil + Ammonia (R03459, EC 3.5.4.26). Catalysed by diaminohydroxyphosphoribosylaminopyrimidine deaminase / 5-amino-6-(5-phosphoribosylamino)uracil reductase: WQO_05005.
(3) 5-Amino-6-(5'-phosphoribosylamino)uracil <=> 5-Amino-6-(5'-phospho-D-ribitylamino)uracil. 5-Amino-6-(5'-phospho-D-ribitylamino)uracil + NADP+ <=> 5-Amino-6-(5'-phosphoribosylamino)uracil + NADPH + H+ (R03458, EC 1.1.1.193). Catalysed by diaminohydroxyphosphoribosylaminopyrimidine deaminase / 5-amino-6-(5-phosphoribosylamino)uracil reductase: WQO_05005.
(4) 5-Amino-6-(5'-phospho-D-ribitylamino)uracil <=> 5-Amino-6-(1-D-ribitylamino)uracil. 5-Amino-6-(5'-phospho-D-ribitylamino)uracil + H2O <=> 5-Amino-6-(1-D-ribitylamino)uracil + Orthophosphate (R07280, EC 3.1.3.104). Catalysed by FMN hydrolase / 5-amino-6-(5-phospho-D-ribitylamino)uracil phosphatase: WQO_14280.
(5) New starting compound: D-Ribulose 5-phosphate <=> L-3,4-Dihydroxybutan-2-one 4-phosphate. D-Ribulose 5-phosphate <=> L-3,4-Dihydroxybutan-2-one 4-phosphate + Formate (R07281, EC 4.1.99.12). Catalysed by 3,4-dihydroxy 2-butanone 4-phosphate synthase / GTP cyclohydrolase II: WQO_04990.
(6) 5-Amino-6-(1-D-ribitylamino)uracil + L-3,4-Dihydroxybutan-2-one 4-phosphate <=> 6,7-Dimethyl-8-(D-ribityl)lumazine. 5-Amino-6-(1-D-ribitylamino)uracil + L-3,4-Dihydroxybutan-2-one 4-phosphate <=> 6,7-Dimethyl-8-(D-ribityl)lumazine + 2 H2O + Orthophosphate (R04457, EC 2.5.1.78). Catalysed by 6,7-dimethyl-8-ribityllumazine synthase: WQO_04985.
(7) 6,7-Dimethyl-8-(D-ribityl)lumazine <=> Riboflavin. 2 6,7-Dimethyl-8-(D-ribityl)lumazine <=> Riboflavin + 5-Amino-6-(1-D-ribitylamino)uracil (R00066, EC 2.5.1.9). Catalysed by riboflavin synthase: WQO_05000.
(8) Riboflavin <=> FMN. ATP + Riboflavin <=> ADP + FMN (R00549, EC 2.7.1.26). Catalysed by riboflavin kinase / FMN adenylyltransferase: WQO_26480.
(9) FMN <=> FAD. ATP + FMN <=> Diphosphate + FAD (R00161, EC 2.7.7.2). Catalysed by riboflavin kinase / FMN adenylyltransferase: WQO_26480.

## C5 isoprenoid biosynthesis, non-mevalonate pathway (module M00096, complete in this genome)
(1) D-Glyceraldehyde 3-phosphate + Pyruvate <=> 1-Deoxy-D-xylulose 5-phosphate. Pyruvate + D-Glyceraldehyde 3-phosphate <=> 1-Deoxy-D-xylulose 5-phosphate + CO2 (R05636, EC 2.2.1.7). Catalysed by 1-deoxy-D-xylulose-5-phosphate synthase: WQO_27820.
(2) 1-Deoxy-D-xylulose 5-phosphate <=> 2-C-Methyl-D-erythritol 4-phosphate. 2-C-Methyl-D-erythritol 4-phosphate + NADP+ <=> 1-Deoxy-D-xylulose 5-phosphate + NADPH + H+ (R05688, EC 1.1.1.267). Catalysed by 1-deoxy-D-xylulose-5-phosphate reductoisomerase: WQO_26395.
(3) 2-C-Methyl-D-erythritol 4-phosphate <=> 4-(Cytidine 5'-diphospho)-2-C-methyl-D-erythritol. 2-C-Methyl-D-erythritol 4-phosphate + CTP <=> 4-(Cytidine 5'-diphospho)-2-C-methyl-D-erythritol + Diphosphate (R05633, EC 2.7.7.60). Catalysed by 2-C-methyl-D-erythritol 4-phosphate cytidylyltransferase: WQO_15565.
(4) 4-(Cytidine 5'-diphospho)-2-C-methyl-D-erythritol <=> 2-Phospho-4-(cytidine 5'-diphospho)-2-C-methyl-D-erythritol. 4-(Cytidine 5'-diphospho)-2-C-methyl-D-erythritol + ATP <=> 2-Phospho-4-(cytidine 5'-diphospho)-2-C-methyl-D-erythritol + ADP (R05634, EC 2.7.1.148). Catalysed by 4-diphosphocytidyl-2-C-methyl-D-erythritol kinase: WQO_13750.
(5) 2-Phospho-4-(cytidine 5'-diphospho)-2-C-methyl-D-erythritol <=> 2-C-Methyl-D-erythritol 2,4-cyclodiphosphate. 2-Phospho-4-(cytidine 5'-diphospho)-2-C-methyl-D-erythritol <=> 2-C-Methyl-D-erythritol 2,4-cyclodiphosphate + CMP (R05637, EC 4.6.1.12). Catalysed by 2-C-methyl-D-erythritol 2,4-cyclodiphosphate synthase: WQO_15560.
(6) 2-C-Methyl-D-erythritol 2,4-cyclodiphosphate <=> 1-Hydroxy-2-methyl-2-butenyl 4-diphosphate. 2-C-Methyl-D-erythritol 2,4-cyclodiphosphate + 2 Reduced ferredoxin <=> 1-Hydroxy-2-methyl-2-butenyl 4-diphosphate + H2O + 2 Oxidized ferredoxin (R08689, EC 1.17.7.1). Catalysed by (E)-4-hydroxy-3-methylbut-2-enyl-diphosphate synthase: WQO_26405. Alternatively: 1-Hydroxy-2-methyl-2-butenyl 4-diphosphate + H2O + Oxidized flavodoxin <=> 2-C-Methyl-D-erythritol 2,4-cyclodiphosphate + Reduced flavodoxin (R10859, EC 1.17.7.3). Catalysed by (E)-4-hydroxy-3-methylbut-2-enyl-diphosphate synthase: WQO_26405.
(7) 1-Hydroxy-2-methyl-2-butenyl 4-diphosphate <=> Isopentenyl diphosphate. 1-Hydroxy-2-methyl-2-butenyl 4-diphosphate + 2 Reduced ferredoxin + 2 H+ <=> Isopentenyl diphosphate + 2 Oxidized ferredoxin + H2O (R05884, EC 1.17.7.4). Catalysed by 4-hydroxy-3-methylbut-2-en-1-yl diphosphate reductase: WQO_23085.
(8) Isopentenyl diphosphate <=> Dimethylallyl diphosphate (R01123, EC 5.3.3.2). Catalysed by isopentenyl-diphosphate Delta-isomerase: WQO_30705.

## Siroheme biosynthesis, glutamyl-tRNA => siroheme (module M00846, complete in this genome)
(1) L-Glutamyl-tRNA(Glu) <=> (S)-4-Amino-5-oxopentanoate. Reaction R04109 (WQO_14805), as in step 2 of module M00121.
(2) (S)-4-Amino-5-oxopentanoate <=> 5-Aminolevulinate. Reaction R02272 (WQO_14600), as in step 3 of module M00121.
(3) 5-Aminolevulinate <=> Porphobilinogen. Reaction R00036 (WQO_14790), as in step 4 of module M00121.
(4) Porphobilinogen <=> Hydroxymethylbilane. Reaction R00084 (WQO_14800, WQO_16665), as in step 5 of module M00121.
(5) Hydroxymethylbilane <=> Uroporphyrinogen III. Reaction R03165 (WQO_12665, WQO_14795), as in step 6 of module M00121.
(6) Uroporphyrinogen III <=> Precorrin 2. 2 S-Adenosyl-L-methionine + Uroporphyrinogen III <=> 2 S-Adenosyl-L-homocysteine + Precorrin 2 (R03194, EC 2.1.1.107). Catalysed by uroporphyrin-III C-methyltransferase / precorrin-2 dehydrogenase / sirohydrochlorin ferrochelatase: WQO_05515; uroporphyrinogen III methyltransferase / synthase: WQO_14795.
(7) Precorrin 2 <=> Sirohydrochlorin. Precorrin 2 + NAD+ <=> Sirohydrochlorin + NADH + H+ (R03947, EC 1.3.1.76). Catalysed by uroporphyrin-III C-methyltransferase / precorrin-2 dehydrogenase / sirohydrochlorin ferrochelatase: WQO_05515.
(8) Sirohydrochlorin <=> Siroheme. Siroheme + 2 H+ <=> Fe2+ + Sirohydrochlorin (R02864, EC 4.99.1.4). Catalysed by uroporphyrin-III C-methyltransferase / precorrin-2 dehydrogenase / sirohydrochlorin ferrochelatase: WQO_05515.

## Glyoxylate cycle (module M00012, complete in this genome)
(1) Acetyl-CoA + Oxaloacetate <=> Citrate. Citrate + CoA <=> Acetyl-CoA + H2O + Oxaloacetate (R00351, EC 2.3.3.1). Catalysed by citrate synthase: WQO_11395, WQO_20330, WQO_27050, WQO_27055.
(2) Citrate <=> cis-Aconitate. Citrate <=> cis-Aconitate + H2O (R01325, EC 4.2.1.3). Catalysed by aconitate hydratase A / 2-methylisocitrate dehydratase: acnA (WQO_27765).
(3) cis-Aconitate <=> Isocitrate. Isocitrate <=> cis-Aconitate + H2O (R01900, EC 4.2.1.3). Catalysed by aconitate hydratase A / 2-methylisocitrate dehydratase: acnA.
(4) Isocitrate <=> Glyoxylate. Isocitrate <=> Succinate + Glyoxylate (R00479, EC 4.1.3.1). Catalysed by isocitrate/methylisocitrate lyase: WQO_01395.
(5) Acetyl-CoA + Glyoxylate <=> (S)-Malate. (S)-Malate + CoA <=> Acetyl-CoA + H2O + Glyoxylate (R00472, EC 2.3.3.9). Catalysed by malate synthase: WQO_01390, WQO_28765.
(6) (S)-Malate <=> Oxaloacetate. (S)-Malate + NAD+ <=> Oxaloacetate + NADH + H+ (R00342, EC 1.1.1.37). Catalysed by malate dehydrogenase: WQO_22020.

## Threonine biosynthesis, aspartate => homoserine => threonine (module M00018, complete in this genome)
(1) L-Aspartate <=> 4-Phospho-L-aspartate. ATP + L-Aspartate <=> ADP + 4-Phospho-L-aspartate (R00480, EC 2.7.2.4). Catalysed by aspartate kinase: WQO_18895.
(2) 4-Phospho-L-aspartate <=> L-Aspartate 4-semialdehyde. L-Aspartate 4-semialdehyde + Orthophosphate + NADP+ <=> 4-Phospho-L-aspartate + NADPH + H+ (R02291, EC 1.2.1.11). Catalysed by aspartate-semialdehyde dehydrogenase: WQO_11020, WQO_18900.
(3) L-Aspartate 4-semialdehyde <=> L-Homoserine. L-Homoserine + NAD+ <=> L-Aspartate 4-semialdehyde + NADH + H+ (R01773, EC 1.1.1.3). Catalysed by homoserine dehydrogenase: WQO_24605. Alternatively: L-Homoserine + NADP+ <=> L-Aspartate 4-semialdehyde + NADPH + H+ (R01775, EC 1.1.1.3). Catalysed by homoserine dehydrogenase: WQO_24605.
(4) L-Homoserine <=> O-Phospho-L-homoserine. ATP + L-Homoserine <=> ADP + O-Phospho-L-homoserine (R01771, EC 2.7.1.39). Catalysed by homoserine kinase: WQO_24615.
(5) O-Phospho-L-homoserine <=> L-Threonine. O-Phospho-L-homoserine + H2O <=> L-Threonine + Orthophosphate (R01466, EC 4.2.3.1). Catalysed by threonine synthase: WQO_19550, WQO_23140, WQO_24610.

## Lycopene biosynthesis, geranylgeranyl-PP => lycopene (module M00097, complete in this genome)
(1) Geranylgeranyl diphosphate <=> Prephytoene diphosphate. 2 Geranylgeranyl diphosphate <=> Diphosphate + Prephytoene diphosphate (R02065, EC 2.5.1.32). Catalysed by 15-cis-phytoene synthase: WQO_01595, WQO_30765.
(2) Prephytoene diphosphate <=> 15-cis-Phytoene. Prephytoene diphosphate <=> Diphosphate + 15-cis-Phytoene (R04218, EC 2.5.1.32). Catalysed by 15-cis-phytoene synthase: WQO_01595, WQO_30765.
(3) 15-cis-Phytoene <=> 15,9'-dicis-Phytofluene. Reaction R09653. No gene is listed for this step.
(4) 15,9'-dicis-Phytofluene <=> 9,15,9'-tricis-zeta-Carotene. Reaction R09654. No gene is listed for this step.
(5) 9,15,9'-tricis-zeta-Carotene <=> 9,9'-dicis-zeta-Carotene. Reaction R09655. No gene is listed for this step.
(6) 9,9'-dicis-zeta-Carotene <=> 7,9,9'-tricis-Neurosporene. Reaction R09656. No gene is listed for this step.
(7) 7,9,9'-tricis-Neurosporene <=> 7,9,7',9'-tetracis-Lycopene. Reaction R09658. No gene is listed for this step.
(8) 7,9,7',9'-tetracis-Lycopene <=> Lycopene. Reaction R07512. No gene is listed for this step.
(9) From the product of step 2: 15-cis-Phytoene <=> all-trans-Phytofluene. 15-cis-Phytoene + Acceptor <=> all-trans-Phytofluene + Reduced acceptor (R09692, EC 1.3.99.28, 1.3.99.29, 1.3.99.31). Catalysed by phytoene desaturase: WQO_01590, WQO_03630.
(10) all-trans-Phytofluene <=> all-trans-zeta-Carotene. all-trans-Phytofluene + Acceptor <=> all-trans-zeta-Carotene + Reduced acceptor (R04787, EC 1.3.99.28, 1.3.99.29, 1.3.99.31). Catalysed by phytoene desaturase: WQO_01590, WQO_03630.
(11) all-trans-zeta-Carotene <=> all-trans-Neurosporene. all-trans-zeta-Carotene + Reduced acceptor + Oxygen <=> all-trans-Neurosporene + 2 H2O + Acceptor (R04798, EC 1.3.99.26, 1.3.99.28, 1.3.99.31). Catalysed by phytoene desaturase: WQO_01590, WQO_03630.
(12) all-trans-Neurosporene <=> Lycopene. all-trans-Neurosporene + Reduced acceptor + Oxygen <=> Lycopene + Acceptor + 2 H2O (R04800, EC 1.3.99.26, 1.3.99.31). Catalysed by phytoene desaturase: WQO_01590, WQO_03630.

## C-1027 benzoxazolinate moiety biosynthesis, chorismate => benzoxazolinyl-CoA (module M00826, complete in this genome)
(1) Chorismate <=> 2-Amino-2-deoxyisochorismate. 2-Amino-2-deoxyisochorismate + L-Glutamate <=> Chorismate + L-Glutamine (R08956, EC 2.6.1.86). Catalysed by 2-amino-4-deoxychorismate synthase: WQO_08390; 2-amino-4-deoxychorismate synthase: WQO_33800; 2-amino-4-deoxychorismate synthase, glutamine amidotransferase component: WQO_33795.
(2) 2-Amino-2-deoxyisochorismate <=> 3-(1-Carboxyvinyloxy)anthranilate. 2-Amino-2-deoxyisochorismate + FMN <=> 3-(1-Carboxyvinyloxy)anthranilate + Reduced FMN (R09559, EC 1.3.8.16). Catalysed by 2-amino-4-deoxychorismate dehydrogenase: WQO_33810.
(3) 3-(1-Carboxyvinyloxy)anthranilate <=> 3,4-Dihydro-2-methylene-3-oxo-2H-1,4-benzoxazine-5-carboxylate (R11362). Catalysed by benzoxazolinate moiety biosynthesis protein SgcD5: WQO_33805.
(4) 3,4-Dihydro-2-methylene-3-oxo-2H-1,4-benzoxazine-5-carboxylate <=> 3,4-Dihydro-7-hydroxy-2-methylene-3-oxo-2H-1,4-benzoxazine-5-carboxylate (R11363, EC 1.14.-.-). Catalysed by cytochrome P450 hydroxylase: WQO_33905.
(5) 3,4-Dihydro-7-hydroxy-2-methylene-3-oxo-2H-1,4-benzoxazine-5-carboxylate <=> 3,4-Dihydro-7-methoxy-2-methylene-3-oxo-2H-1,4-benzoxazine-5-carboxylic acid (R11364, EC 2.1.1.-). Catalysed by O-methyltransferase: WQO_33900.
(6) 3,4-Dihydro-7-methoxy-2-methylene-3-oxo-2H-1,4-benzoxazine-5-carboxylic acid <=> 3,4-Dihydro-7-methoxy-2-methylene-3-oxo-2H-1,4-benzoxazine-5-carbonyl-CoA (R11365). Catalysed by CoA-ligase: WQO_33845.

## Ornithine-ammonia cycle (module M00978, complete in this genome)
(1) Ammonia <=> L-Glutamine. ATP + L-Glutamate + Ammonia <=> ADP + Orthophosphate + L-Glutamine (R00253, EC 6.3.1.2). Catalysed by glutamine synthetase: WQO_02695, WQO_08750, WQO_08820, WQO_09000.
(2) L-Glutamine <=> Carbamoyl phosphate. 2 ATP + L-Glutamine + HCO3- + H2O <=> 2 ADP + Orthophosphate + L-Glutamate + Carbamoyl phosphate (R00575, EC 6.3.5.5). Catalysed by carbamoyl-phosphate synthase large subunit: carB (WQO_05140); carbamoyl-phosphate synthase small subunit: WQO_05145.
(3) Carbamoyl phosphate <=> L-Citrulline. Carbamoyl phosphate + L-Ornithine <=> Orthophosphate + L-Citrulline (R01398, EC 2.1.3.3). Catalysed by ornithine carbamoyltransferase: WQO_27485.
(4) L-Citrulline <=> N-(L-Arginino)succinate. ATP + L-Citrulline + L-Aspartate <=> AMP + Diphosphate + N-(L-Arginino)succinate (R01954, EC 6.3.4.5). Catalysed by argininosuccinate synthase: WQO_05605.
(5) N-(L-Arginino)succinate <=> L-Arginine. N-(L-Arginino)succinate <=> Fumarate + L-Arginine (R01086, EC 4.3.2.1). Catalysed by argininosuccinate lyase: WQO_05600.
(6) L-Arginine <=> CO2 + Ammonia. L-Arginine + 2 H2O <=> L-Ornithine + CO2 + 2 Ammonia (R13308, EC 3.5.3.27). Catalysed by arginine dihydrolase: WQO_09165, WQO_31845.

## Deferoxamine biosynthesis, lysine => deferoxamine E/B (module M01053, complete in this genome)
(1) L-Lysine <=> Cadaverine. L-Lysine <=> Cadaverine + CO2 (R00462, EC 4.1.1.18). Catalysed by lysine decarboxylase: WQO_11785.
(2) Cadaverine => N-Hydroxycadaverine. Cadaverine + FADH2 + Oxygen <=> N-Hydroxycadaverine + FAD + H2O (R13598, EC 1.14.13.-). Catalysed by putrescine/cadaverine/1,3-diaminopropane N-hydroxylase: WQO_07760, WQO_11790, WQO_29280.
(3) N-Hydroxycadaverine => N1-Hydroxy-N1-succinylcadaverine. N-Hydroxycadaverine + Succinyl-CoA <=> N1-Hydroxy-N1-succinylcadaverine + CoA (R13599, EC 2.3.1.-). Catalysed by hydroxycadaverine acyltransferase: WQO_11795.
(4) N1-Hydroxy-N1-succinylcadaverine => Desferrioxamine G1. 3 N1-Hydroxy-N1-succinylcadaverine + ATP <=> Desferrioxamine G1 + Diphosphate + AMP + H2O (R13601, EC 6.3.2.-). Catalysed by desferrioxamine E synthetase: WQO_11800.
(5) Desferrioxamine G1 => Desferrioxamine E. Desferrioxamine G1 + ATP <=> Desferrioxamine E + Diphosphate + AMP (R13602, EC 2.3.1.-). Catalysed by desferrioxamine E synthetase: WQO_11800.
(6) From the product of step 2: N-Hydroxycadaverine => N-Hydroxy-N-acetylcadaverine. N-Hydroxycadaverine + Acetyl-CoA <=> N-Hydroxy-N-acetylcadaverine + CoA (R13600). Catalysed by hydroxycadaverine acyltransferase: WQO_11795.
(7) N-Hydroxy-N-acetylcadaverine + N1-Hydroxy-N1-succinylcadaverine => Deferoxamine. Reaction R13603. No gene is listed for this step.

## Leucine biosynthesis, 2-oxoisovalerate => 2-oxoisocaproate (module M00432, complete in this genome)
(1) 3-Methyl-2-oxobutanoic acid + Acetyl-CoA <=> alpha-Isopropylmalate. alpha-Isopropylmalate + CoA <=> Acetyl-CoA + 3-Methyl-2-oxobutanoic acid + H2O (R01213, EC 2.3.3.13). Catalysed by 2-isopropylmalate synthase: WQO_10440, WQO_25565.
(2) alpha-Isopropylmalate <=> (2R,3S)-3-Isopropylmalate. alpha-Isopropylmalate <=> 2-Isopropylmaleate + H2O (R03968, EC 4.2.1.33). Catalysed by 3-isopropylmalate/(R)-2-methylmalate dehydratase large subunit: WQO_25860; 3-isopropylmalate/(R)-2-methylmalate dehydratase small subunit: WQO_25865. Then: (2R,3S)-3-Isopropylmalate <=> 2-Isopropylmaleate + H2O (R04001, EC 4.2.1.33). Catalysed by 3-isopropylmalate/(R)-2-methylmalate dehydratase large subunit: WQO_25860; 3-isopropylmalate/(R)-2-methylmalate dehydratase small subunit: WQO_25865.
(3) (2R,3S)-3-Isopropylmalate => 4-Methyl-2-oxopentanoate. (2R,3S)-3-Isopropylmalate + NAD+ <=> (2S)-2-Isopropyl-3-oxosuccinate + NADH + H+ (R04426, EC 1.1.1.85). Catalysed by 3-isopropylmalate dehydrogenase: WQO_25545. Then: 4-Methyl-2-oxopentanoate + CO2 <=> (2S)-2-Isopropyl-3-oxosuccinate (R01652). Non-enzymatic.

## C-1027 beta-amino acid moiety biosynthesis, tyrosine => 3-chloro-4,5-dihydroxy-beta-phenylalanyl-PCP (module M00827, complete in this genome)
(1) L-Tyrosine <=> (S)-beta-Tyrosine (R11366, EC 5.4.3.6). Catalysed by MIO-dependent L-tyrosine 2,3-aminomutase: WQO_33885.
(2) (S)-beta-Tyrosine <=> (S)-beta-Tyrosyl-[pcp]. ATP + (S)-beta-Tyrosine + Peptidyl-carrier protein <=> AMP + Diphosphate + (S)-beta-Tyrosyl-[pcp] (R11367, EC 6.2.1.-). Catalysed by (S)-beta-tyrosine adenylation enzyme: WQO_33890.
(3) (S)-beta-Tyrosyl-[pcp] <=> (S)-3-Chloro-beta-tyrosyl-[pcp]. (S)-beta-Tyrosyl-[pcp] + FADH2 + Cl- + Oxygen + H+ <=> (S)-3-Chloro-beta-tyrosyl-[pcp] + FAD + 2 H2O (R11368, EC 1.14.19.-). Catalysed by FAD-dependent halogenase: WQO_33760; flavin reductase: WQO_33985.
(4) (S)-3-Chloro-beta-tyrosyl-[pcp] <=> (S)-3-Chloro-4,5-dihydroxy-beta-phenylalanyl-[pcp]. (S)-3-Chloro-beta-tyrosyl-[pcp] + FADH2 + Oxygen <=> (S)-3-Chloro-4,5-dihydroxy-beta-phenylalanyl-[pcp] + FAD + H2O (R10731, EC 1.14.14.15). Catalysed by two-component FAD-dependent monooxygenase: WQO_33855.

## C10-C20 isoprenoid biosynthesis, bacteria (module M00364, complete in this genome)
(1) Dimethylallyl diphosphate + Isopentenyl diphosphate <=> Geranyl diphosphate. Dimethylallyl diphosphate + Isopentenyl diphosphate <=> Diphosphate + Geranyl diphosphate (R01658, EC 2.5.1.1). Catalysed by geranylgeranyl diphosphate synthase, type I: WQO_01585, WQO_03625, WQO_24150, WQO_30775, WQO_32255.
(2) Geranyl diphosphate + Isopentenyl diphosphate <=> trans,trans-Farnesyl diphosphate. Geranyl diphosphate + Isopentenyl diphosphate <=> Diphosphate + trans,trans-Farnesyl diphosphate (R02003, EC 2.5.1.10). Catalysed by geranylgeranyl diphosphate synthase, type I: WQO_01585, WQO_03625, WQO_24150, WQO_30775, WQO_32255.
(3) trans,trans-Farnesyl diphosphate + Isopentenyl diphosphate <=> Geranylgeranyl diphosphate. trans,trans-Farnesyl diphosphate + Isopentenyl diphosphate <=> Diphosphate + Geranylgeranyl diphosphate (R02061, EC 2.5.1.29). Catalysed by geranylgeranyl diphosphate synthase, type I: WQO_01585, WQO_03625, WQO_24150, WQO_30775, WQO_32255.

## Lysine biosynthesis, DAP aminotransferase pathway, aspartate => lysine (module M00527, partly present)
(1) L-Aspartate <=> 4-Phospho-L-aspartate. Reaction R00480 (WQO_18895), as in step 1 of module M00018.
(2) 4-Phospho-L-aspartate <=> L-Aspartate 4-semialdehyde. Reaction R02291 (WQO_11020, WQO_18900), as in step 2 of module M00018.
(3) L-Aspartate 4-semialdehyde <=> (2S,4S)-4-Hydroxy-2,3,4,5-tetrahydrodipicolinate. L-Aspartate 4-semialdehyde + Pyruvate <=> (2S,4S)-4-Hydroxy-2,3,4,5-tetrahydrodipicolinate + H2O (R10147, EC 4.3.3.7). Catalysed by 4-hydroxy-tetrahydrodipicolinate synthase: WQO_07305, WQO_26635.
(4) (2S,4S)-4-Hydroxy-2,3,4,5-tetrahydrodipicolinate <=> 2,3,4,5-Tetrahydrodipicolinate. 2,3,4,5-Tetrahydrodipicolinate + NAD+ + H2O <=> (2S,4S)-4-Hydroxy-2,3,4,5-tetrahydrodipicolinate + NADH + H+ (R04198, EC 1.17.1.8). Catalysed by 4-hydroxy-tetrahydrodipicolinate reductase: WQO_26610. Alternatively: 2,3,4,5-Tetrahydrodipicolinate + NADP+ + H2O <=> (2S,4S)-4-Hydroxy-2,3,4,5-tetrahydrodipicolinate + NADPH + H+ (R04199, EC 1.17.1.8). Catalysed by 4-hydroxy-tetrahydrodipicolinate reductase: WQO_26610.
(5) 2,3,4,5-Tetrahydrodipicolinate <=> LL-2,6-Diaminoheptanedioate. Reaction R07613. No gene is listed for this step.
(6) LL-2,6-Diaminoheptanedioate <=> meso-2,6-Diaminoheptanedioate (R02735, EC 5.1.1.7). Catalysed by diaminopimelate epimerase: WQO_26865.
(7) meso-2,6-Diaminoheptanedioate <=> L-Lysine. meso-2,6-Diaminoheptanedioate <=> L-Lysine + CO2 (R00451, EC 4.1.1.20). Catalysed by diaminopimelate decarboxylase: WQO_22175, WQO_24600, WQO_31315.

## Tryptophan biosynthesis, chorismate => tryptophan (module M00023, partly present)
(1) Chorismate <=> Anthranilate. Chorismate + Ammonia <=> Anthranilate + Pyruvate + H2O (R00985, EC 4.1.3.27). Catalysed by anthranilate synthase component I: WQO_08000. Alternatively: Chorismate + L-Glutamine <=> Anthranilate + Pyruvate + L-Glutamate (R00986, EC 4.1.3.27). Catalysed by anthranilate synthase component I: WQO_08000.
(2) Anthranilate <=> N-(5-Phospho-D-ribosyl)anthranilate. N-(5-Phospho-D-ribosyl)anthranilate + Diphosphate <=> Anthranilate + 5-Phospho-alpha-D-ribose 1-diphosphate (R01073, EC 2.4.2.18). Catalysed by anthranilate phosphoribosyltransferase: WQO_08510, WQO_28995.
(3) N-(5-Phospho-D-ribosyl)anthranilate <=> 1-(2-Carboxyphenylamino)-1-deoxy-D-ribulose 5-phosphate (R03509, EC 5.3.1.24). Catalysed by phosphoribosylanthranilate isomerase: WQO_29015; phosphoribosyl isomerase A: WQO_08040.
(4) 1-(2-Carboxyphenylamino)-1-deoxy-D-ribulose 5-phosphate <=> Indoleglycerol phosphate. 1-(2-Carboxyphenylamino)-1-deoxy-D-ribulose 5-phosphate <=> Indoleglycerol phosphate + CO2 + H2O (R03508, EC 4.1.1.48). Catalysed by indole-3-glycerol phosphate synthase: WQO_07980.
(5) Indoleglycerol phosphate <=> L-Tryptophan. L-Serine + Indoleglycerol phosphate <=> L-Tryptophan + D-Glyceraldehyde 3-phosphate + H2O (R02722, EC 4.2.1.20). Catalysed by tryptophan synthase alpha chain: WQO_07970, WQO_29000; tryptophan synthase beta chain: WQO_07975.

## Shikimate pathway, phosphoenolpyruvate + erythrose-4P => chorismate (module M00022, partly present)
(1) Phosphoenolpyruvate + D-Erythrose 4-phosphate <=> 2-Dehydro-3-deoxy-D-arabino-heptonate 7-phosphate. Phosphoenolpyruvate + D-Erythrose 4-phosphate + H2O <=> 2-Dehydro-3-deoxy-D-arabino-heptonate 7-phosphate + Orthophosphate (R01826, EC 2.5.1.54). Catalysed by 3-deoxy-7-phosphoheptulonate synthase: WQO_08385.
(2) 2-Dehydro-3-deoxy-D-arabino-heptonate 7-phosphate <=> 3-Dehydroquinate. 2-Dehydro-3-deoxy-D-arabino-heptonate 7-phosphate <=> 3-Dehydroquinate + Orthophosphate (R03083, EC 4.2.3.4). Catalysed by 3-dehydroquinate synthase: WQO_05200.
(3) 3-Dehydroquinate <=> 3-Dehydroshikimate. 3-Dehydroquinate <=> 3-Dehydroshikimate + H2O (R03084, EC 4.2.1.10). Catalysed by 3-dehydroquinate dehydratase II: WQO_05195.
(4) 3-Dehydroshikimate <=> Shikimate. Reaction R02413. No gene is listed for this step.
(5) Shikimate <=> Shikimate 3-phosphate. Reaction R02412. No gene is listed for this step.
(6) Shikimate 3-phosphate <=> 5-O-(1-Carboxyvinyl)-3-phosphoshikimate. Phosphoenolpyruvate + Shikimate 3-phosphate <=> Orthophosphate + 5-O-(1-Carboxyvinyl)-3-phosphoshikimate (R03460, EC 2.5.1.19). Catalysed by 3-phosphoshikimate 1-carboxyvinyltransferase: WQO_23960, WQO_26390.
(7) 5-O-(1-Carboxyvinyl)-3-phosphoshikimate <=> Chorismate. 5-O-(1-Carboxyvinyl)-3-phosphoshikimate <=> Chorismate + Orthophosphate (R01714, EC 4.2.3.5). Catalysed by chorismate synthase: WQO_05205.

## Trehalose biosynthesis, D-glucose-1P => trehalose (module M00565, partly present)
(1) D-Glucose 1-phosphate <=> ADP-glucose. ATP + D-Glucose 1-phosphate <=> Diphosphate + ADP-glucose (R00948, EC 2.7.7.27). Catalysed by glucose-1-phosphate adenylyltransferase: WQO_31765.
(2) ADP-glucose <=> Amylose. Reaction R02421. No gene is listed for this step.
(3) Amylose <=> Starch (R02110, EC 2.4.1.18). Catalysed by 1,4-alpha-glucan branching enzyme: WQO_24990.
(4) Starch <=> Maltodextrin. Starch + n H2O <=> (n+1) Maltodextrin (R11261, EC 3.2.1.68). Catalysed by isoamylase: WQO_25075, WQO_28155.
(5) Maltodextrin <=> 1-alpha-D-[(1->4)-alpha-D-Glucosyl](n-1)-alpha-D-glucopyranoside (R01824, EC 5.4.99.15). Catalysed by (1->4)-alpha-D-glucan 1-alpha-D-glucosylmutase: WQO_28150.
(6) 1-alpha-D-[(1->4)-alpha-D-Glucosyl](n-1)-alpha-D-glucopyranoside <=> alpha,alpha-Trehalose. 1-alpha-D-[(1->4)-alpha-D-Glucosyl](n-1)-alpha-D-glucopyranoside + H2O <=> alpha,alpha-Trehalose + Maltodextrin (R11256, EC 3.2.1.141). Catalysed by maltooligosyltrehalose trehalohydrolase: WQO_28115.

## Pantothenate biosynthesis, valine/L-aspartate => pantothenate (module M00119, partly present)
(1) L-Valine <=> 3-Methyl-2-oxobutanoic acid. Reaction R01214 (WQO_05450, WQO_25550), as in step 5 of module M00019.
(2) 3-Methyl-2-oxobutanoic acid <=> 2-Dehydropantoate. 5,10-Methylenetetrahydrofolate + 3-Methyl-2-oxobutanoic acid + H2O <=> Tetrahydrofolate + 2-Dehydropantoate (R01226, EC 2.1.2.11). Catalysed by 3-methyl-2-oxobutanoate hydroxymethyltransferase: WQO_09055.
(3) 2-Dehydropantoate <=> (R)-Pantoate. Reaction R02472. No gene is listed for this step.
(4) New starting compound: L-Aspartate <=> beta-Alanine. L-Aspartate <=> beta-Alanine + CO2 (R00489, EC 4.1.1.11, 4.1.1.15). Catalysed by aspartate 1-decarboxylase: WQO_31300; glutamate decarboxylase: WQO_15215.
